One subsystem of 1160721.7 (emmamglass/ProbioticsAndWomensHealth), a genome-scale metabolic model of Ruminococcus bicirculans (ex Wegman et al. 2014): 6 reactions and 9 genes.
The model file names no subsystems; reactions are grouped by the subsystem or pathway that their identifiers have in BiGG, VMH, KEGG or MetaCyc, so a group may be only a fragment of its pathway.
Identifiers like rus:RBI_I00754 are KEGG genes, often of other species, which seem to stand in for this genome's matching genes.

reaction | equation | compartment | EC | gene rule | PMID
Phosphoglycolate Phosphatase, Glyoxysomal | 2-Phosphoglycolate + H2O → Glycolate + Phosphate | cytosol | 3.1.3.18 | rus:RBI_I00754 or rus:RBI_II00235 or rus:RBI_I01000 | -
Glycolate dehydrogenase (NAD) | NAD + Glycolate ⇌ Glyoxalate + NADH + H+ | cytosol | 1.1.1.26, 1.1.1.29, 1.1.99.14 | rus:RBI_I00018 | -
Formyltetrahydrofolate Hydrolase | H2O + 10-Formyltetrahydrofolate ⇌ Formate + H+ + Tetrahydrofolate | cytosol | 3.5.1.10 | tbh:Tbon_13540 | -
Nad+ Oxidoreductase | NAD + Formate → NADH + CO2 | cytosol | 1.17.1.9, 1.2.1.2 | tos:Theos_1375 or amae:I876_05045 | -
1,2-Ethanediol:Nad+ Oxidoreductase | 1,2-Ethanediol + NAD ⇌ Glycolaldehyde + NADH + H+ | cytosol | 1.1.1.77 | rus:RBI_I00872 | -
Hydroxypyruvate Aldose-Ketose-Isomerase | Hydroxypyruvate ⇌ Tartronate semialdehyde | cytosol | 5.3.1.22 | ral:Rumal_1655 | -

Genes: tos:Theos_1375, amae:I876_05045, rus:RBI_I00754, rus:RBI_II00235, rus:RBI_I01000, tbh:Tbon_13540, rus:RBI_I00018, rus:RBI_I00872, ral:Rumal_1655

Subsystem: Glyoxylate and dicarboxylate metabolism